Paracoccus_seperateNitrification_completeMedia (Riemer1818/cattlelyst_models_2021): Pentose phosphate pathway
Organism: Paracoccus denitrificans
16 reactions and 20 genes.
The model file names no subsystems; reactions are grouped by the subsystem or pathway that their identifiers have in BiGG, VMH, KEGG or MetaCyc, so a group may be only a fragment of its pathway.

- ATP + D-Ribose <=> ADP + H+ + ribose-5-phosphate in the cytosol_0. ATP:D-ribose 5-phosphotransferase (EC 2.7.1.15), encoded by fig|266.10.peg.5087 or fig|266.10.peg.2976.
- ATP + ribose-5-phosphate <=> AMP + H+ + PRPP in the cytosol_0. ATP D ribose 5 phosphate diphosphotransferase (EC 2.7.6.1), encoded by fig|266.10.peg.3804.
- Glyceraldehyde3-phosphate + Sedoheptulose7-phosphate <=> ribose-5-phosphate + D-Xylulose5-phosphate in the cytosol_0. Sedoheptulose 7 phosphate D glyceraldehyde 3 phosphate glycolaldehyde transferase (EC 2.2.1.1), encoded by fig|266.10.peg.4053 or fig|266.10.peg.3127.
- Ribose 1-phosphate <=> ribose-5-phosphate in the cytosol_0. D-Ribose 1,5-phosphomutase (EC 5.4.2.2, 5.4.2.7), encoded by fig|266.10.peg.4997 or fig|266.10.peg.3932.
- D-Ribulose5-phosphate <=> D-Xylulose5-phosphate in the cytosol_0. D-Ribulose-5-phosphate 3-epimerase (EC 5.1.3.1), encoded by fig|266.10.peg.2308 or fig|266.10.peg.4542.
- ATP + Glycerate <=> ADP + H+ + 2-Phospho-D-glycerate in the cytosol_0. ATP R glycerate 2 phosphotransferase (EC 2.7.1.-, 2.7.1.165, 2.7.1.31), encoded by fig|266.10.peg.1803 or fig|266.10.peg.3613.
- deoxyribose-1-phosphate <=> deoxyribose-5-phosphate in the cytosol_0. 2-Deoxy-D-ribose 1-phosphate 1,5-phosphomutase (EC 5.4.2.7), encoded by fig|266.10.peg.4997 or fig|266.10.peg.3932.
- deoxyribose-5-phosphate <=> Acetaldehyde + Glyceraldehyde3-phosphate in the cytosol_0. 2 deoxy D ribose 5 phosphate acetaldehyde lyase D glyceraldehyde 3 phosphate forming (EC 4.1.2.4), encoded by fig|266.10.peg.1968.
- 2-Keto-3-deoxy-6-phosphogluconate <=> Pyruvate + Glyceraldehyde3-phosphate in the cytosol_0. 2 dehydro 3 deoxy D gluconate 6 phosphate D glyceraldehyde 3 phosphate lyase (EC 4.1.2.-, 4.1.2.14), encoded by fig|266.10.peg.3096 and fig|266.10.peg.3096.
- Glyceraldehyde3-phosphate + Sedoheptulose7-phosphate <=> D-fructose-6-phosphate + D-Erythrose4-phosphate in the cytosol_0. sedoheptulose 7 phosphate D glyceraldehyde 3 phosphate glyceronetransferase (EC 2.2.1.2), encoded by fig|266.10.peg.2384 or fig|266.10.peg.2836.
- ADP + H+ + deoxyribose-5-phosphate <=> ATP + Thyminose in the cytosol_0. Deoxyribokinase (EC 2.7.1.15), encoded by fig|266.10.peg.2976 or fig|266.10.peg.5087.
- ATP + GLCN <=> ADP + H+ + 6-Phospho-D-gluconate in the cytosol_0. ATP:D-Gluconate 6-phosphotransferase (EC 2.7.1.12), encoded by fig|266.10.peg.3775 or fig|266.10.peg.3775.
- 6-Phospho-D-gluconate => H2O + 2-Keto-3-deoxy-6-phosphogluconate in the cytosol_0. 6 Phospho D gluconate hydro lyase2 dehydro 3 deoxy 6 phospho D gluconate forming (EC 4.2.1.12), encoded by fig|266.10.peg.1388.
- NADP + 6-Phospho-D-gluconate => NADPH + CO2 + D-Ribulose5-phosphate in the cytosol_0. 6-Phospho-D-gluconate:NADP+ 2-oxidoreductase (decarboxylating) (EC 1.1.1.351, 1.1.1.44), encoded by fig|266.10.peg.5171.
- NADP + beta-D-Glucose 6-phosphate <=> NADPH + H+ + 6-phospho-D-glucono-1-5-lactone in the cytosol_0. beta-D-Glucose-6-phosphate:NADP+ 1-oxoreductase (EC 1.1.1.49), encoded by fig|266.10.peg.1391.
- H2O + 6-phospho-D-glucono-1-5-lactone => H+ + 6-Phospho-D-gluconate in the cytosol_0. 6-Phospho-D-glucono-1,5-lactone lactonohydrolase (EC 3.1.1.31), encoded by fig|266.10.peg.1392.